Biotin metabolism in Acinetobacter baumannii AYE
Subsystem of AGORA2 Acinetobacter baumannii AYE, a genome-scale metabolic model of Acinetobacter baumannii AYE, version 2.01. It holds 15 reactions and 8 genes.

- L-alanine + H+ + Pimeloyl-CoA <=> 8-Amino-7-oxononanoate + CO2 + CoA in the cytosol. 8-amino-7-oxononanoate synthase (EC 2.3.1.47), no gene assigned.
- 8-Amino-7-oxononanoate + S-Adenosyl-L-methionine <=> S-Adenosyl-4-methylthio-2-oxobutanoate + 7,8-Diaminononanoate in the cytosol. adenosylmethionine-8-amino-7-oxononanoate transaminase (EC 2.6.1.62), encoded by 509173.8.2895.peg.
- ATP + CO2 + 7,8-Diaminononanoate => ADP + Dethiobiotin + 3 H+ + phosphate in the cytosol. dethiobiotin synthase (EC 6.3.3.3), encoded by 509173.8.2892.peg.
- S-Adenosyl-L-methionine + Dethiobiotin + Sulfur => Biotin + 5-Deoxyadenosine + H+ + L-methionine in the cytosol. Biotin synthase (EC 2.8.1.6), encoded by 509173.8.2081.peg.
- Holocarboxylase (biotin covalent bound to Lys residue of apoC) + ATP + Bicarbonate => ADP + Carboxybiotin-carboxyl-carrier protein + H+ + phosphate in the cytosol. biotin-carboxyl-carrier-protein:carbon-dioxide ligase (ADP-forming), encoded by unknown genes and (ABAYE_RS12285 or ABAYE_RS08035) and (ABAYE_RS08040 or ABAYE_RS12285).
- S-Adenosyl-L-methionine + Malonyl-CoA => S-Adenosyl-L-homocysteine + Malonyl-CoA methyl ester in the cytosol. Malonyl-CoA methyltransferase BioC (EC 2.1.1.197), no gene assigned.
- H+ + Malonyl-[acyl-carrier protein] + Malonyl-CoA methyl ester => 3-ketoglutaryl-ACP methyl ester + CO2 + CoA in the cytosol. Malonyl-CoA condensation catalyzed by FabH, no gene assigned.
- 3-ketoglutaryl-ACP methyl ester + H+ + NADPH => 3-hydroxyglutaryl-ACP methyl ester + NADP+ in the cytosol. 3-ketoacyl-ACP-reductase (FabG), no gene assigned.
- 3-hydroxyglutaryl-ACP methyl ester => Enoylglutaryl-ACP methyl ester + H2O in the cytosol. 3-hydroxyacyl-ACP-dehydratase (FabZ), no gene assigned.
- Enoylglutaryl-ACP methyl ester + H+ + NADPH => Glutaryl-ACP methyl ester + NADP+ in the cytosol. Enoyl-ACP-reductase (FabI), no gene assigned.
- Glutaryl-ACP methyl ester + H+ + Malonyl-[acyl-carrier protein] => 3-ketopimeloyl-ACP methyl ester + acyl carrier protein + CO2 in the cytosol. Glutaryl-ACP condensation catalyzed by FabB or FabF, no gene assigned.
- 3-ketopimeloyl-ACP methyl ester + H+ + NADPH => 3-hydroxypimeloyl-ACP methyl ester + NADP+ in the cytosol. 3-ketoacyl-ACP-reductase (FabG), no gene assigned.
- 3-hydroxypimeloyl-ACP methyl ester => Enoylpimeloyl-ACP methyl ester + H2O in the cytosol. 3-hydroxyacyl-ACP-dehydratase (FabZ), no gene assigned.
- Enoylpimeloyl-ACP methyl ester + H+ + NADPH => NADP+ + Pimeloyl-ACP methyl ester in the cytosol. Enoyl-ACP-reductase (FabI), no gene assigned.
- H2O + Pimeloyl-ACP methyl ester => H+ + methanol + Pimeloyl-ACP in the cytosol. Cleavage of ester from pimeloyl-ACP methyl ester (BioH) (EC 3.1.1.85), encoded by 509173.8.2896_5.peg or 509173.8.3576_5.peg.

Genes: 509173.8.2895.peg, ABAYE_RS12285, ABAYE_RS08035, ABAYE_RS08040, 509173.8.2081.peg, 509173.8.2892.peg, 509173.8.2896_5.peg, 509173.8.3576_5.peg